Cardiolipin Biosynthesis CL(18:2(9Z,12Z)/18:2(9Z,12Z)/20:1(11Z)/22:1(13Z)) (SMP0099740, PW100763)

Organism: Drosophila melanogaster
Category: Metabolite Pathway / Metabolic

Description:
Cardiolipin (CL) is an important component of the inner mitochondrial membrane where it constitutes about 20% of the total lipid composition. It is essential for the optimal function of numerous enzymes that are involved in mitochondrial energy metabolism (Wikipedia). Cardiolipin biosynthesis occurs mainly in the mitochondria, but there also exists an alternative synthesis route for CDP-diacylglycerol that takes place in the endoplasmic reticulum. This second route may supplement this pathway. All membrane-localized enzymes are coloured dark green in the image. First, dihydroxyacetone phosphate (or glycerone phosphate) from glycolysis is used by the cytosolic enzyme glycerol-3-phosphate dehydrogenase [NAD(+)] to synthesize sn-glycerol 3-phosphate. Second, the mitochondrial outer membrane enzyme glycerol-3-phosphate acyltransferase esterifies an acyl-group to the sn-1 position of sn-glycerol 3-phosphate to form 1-acyl-sn-glycerol 3-phosphate (lysophosphatidic acid or LPA). Third, the enzyme 1-acyl-sn-glycerol-3-phosphate acyltransferase converts LPA into phosphatidic acid (PA or 1,2-diacyl-sn-glycerol 3-phosphate) by esterifying an acyl-group to the sn-2 position of the glycerol backbone. PA is then transferred to the inner mitochondrial membrane to continue cardiolipin synthesis. Fourth, magnesium-dependent phosphatidate cytidylyltransferase catalyzes the conversion of PA into CDP-diacylglycerol. Fifth, CDP-diacylglycerol--glycerol-3-phosphate 3-phosphatidyltransferase synthesizes phosphatidylglycerophosphate (PGP). Sixth, phosphatidylglycerophosphatase and protein-tyrosine phosphatase dephosphorylates PGP to form phosphatidylglycerol (PG). Last, cardiolipin synthase catalyzes the synthesis of cardiolipin by transferring a phosphatidyl group from a second CDP-diacylglycerol to PG. It requires a divalent metal cation cofactor.

Reactions and transport:
1. NADH + Dihydroxyacetone phosphate + Hydrogen Ion => NAD + Glycerol 3-phosphate; catalyst: Glycerol-3-phosphate dehydrogenase [NAD(+)], cytoplasmic (Gpdh)
2. Linoleoyl-CoA + Glycerol 3-phosphate => Coenzyme A + LPA(18:2(9Z,12Z)/0:0); catalyst: BcDNA.GH07066 (mino)
3. Linoleoyl-CoA + LPA(18:2(9Z,12Z)/0:0) => Coenzyme A + PA(18:2(9Z,12Z)/18:2(9Z,12Z)); catalyst: 1-acyl-sn-glycerol-3-phosphate acyltransferase (Agpat1)
4. Transport: PA(18:2(9Z,12Z)/18:2(9Z,12Z)) [Mitochondrial Outer Membrane] => PA(18:2(9Z,12Z)/18:2(9Z,12Z)) [Mitochondrial Inner Membrane]
5. Cytidine triphosphate + PA(18:2(9Z,12Z)/18:2(9Z,12Z)) => CDP-DG(18:2(9Z,12Z)/18:2(9Z,12Z)) + Pyrophosphate; catalyst: Phosphatidate cytidylyltransferase (CdsA-RA); EC 2.7.7.41
6. CDP-DG(18:2(9Z,12Z)/18:2(9Z,12Z)) + Glycerol 3-phosphate => Cytidine monophosphate + PGP(18:2(9Z,12Z)/18:2(9Z,12Z)); catalyst: CDP-diacylglycerol--glycerol-3-phosphate 3-phosphatidyltransferase (PL D); EC 2.7.8.5
7. Water + PGP(18:2(9Z,12Z)/18:2(9Z,12Z)) => Phosphate + PG(18:2(9Z,12Z)/18:2(9Z,12Z)); catalyst: Phosphatidylglycerophosphatase and protein-tyrosine phosphatase 1 (PTPMT1)
8. CDP-DG(20:1(11Z)/22:1(13Z)) + PG(18:2(9Z,12Z)/18:2(9Z,12Z)) => Cytidine monophosphate + CL(18:2(9Z,12Z)/18:2(9Z,12Z)/20:1(11Z)/22:1(13Z)); catalyst: Probable cardiolipin synthase (CMP-forming) (CLS)

Linked pathways:
Glycolysis via Dihydroxyacetone phosphate

Proteins:
Phosphatidate cytidylyltransferase (CdsA-RA, B6IDT4); BcDNA.GH07066 (mino, Q9Y137); 1-acyl-sn-glycerol-3-phosphate acyltransferase (Agpat1, Q9VYJ4); Glycerol-3-phosphate dehydrogenase [NAD(+)], cytoplasmic (Gpdh, Q9VML0); CDP-diacylglycerol--glycerol-3-phosphate 3-phosphatidyltransferase (PL D, Q9VE36); Phosphatidylglycerophosphatase and protein-tyrosine phosphatase 1 (PTPMT1, Q9VCI6); Probable cardiolipin synthase (CMP-forming) (CLS, Q9VBN4)

Metabolites:
CDP-DG(18:2(9Z,12Z)/18:2(9Z,12Z)); CDP-DG(20:1(11Z)/22:1(13Z)); CL(18:2(9Z,12Z)/18:2(9Z,12Z)/20:1(11Z)/22:1(13Z)); Coenzyme A; Cytidine monophosphate; Cytidine triphosphate; Dihydroxyacetone phosphate; Glycerol 3-phosphate; Hydrogen Ion; LPA(18:2(9Z,12Z)/0:0); Linoleoyl-CoA; NAD; NADH; PA(18:2(9Z,12Z)/18:2(9Z,12Z)); PG(18:2(9Z,12Z)/18:2(9Z,12Z)); PGP(18:2(9Z,12Z)/18:2(9Z,12Z)); Phosphate; Pyrophosphate; Water

References:
PMID 21676256, PMID 22409430, PMID 21985965, PMID 10731132, PMID 12537568, PMID 12537572